Phenylalanine metabolism in Prevotella stercorea DSM 18206
Subsystem of AGORA 1.03 Prevotella stercorea DSM 18206, a genome-scale metabolic model of Prevotella stercorea DSM 18206. It holds 8 reactions and 8 genes.

1. 3-deoxy-D-arabino-heptulosonate 7-phosphate synthetase (DDPA), EC 2.5.1.54
   D-Erythrose 4-phosphate + H2O + Phosphoenolpyruvate → 2-Dehydro-3-deoxy-D-arabino-heptonate 7-phosphate + phosphate  (cytosol)
   Genes: g.23116.CDS.2363 and unknown genes

2. 3-dehydroquinate synthase (DHQS), EC 4.2.3.4
   2-Dehydro-3-deoxy-D-arabino-heptonate 7-phosphate → 3-Dehydroquinate + phosphate  (cytosol)
   Genes: g.23116.CDS.466

3. 3-dehydroquinate dehydratase, irreversible (DHQTi), EC 4.2.1.10
   3-Dehydroquinate → 3-Dehydroshikimate + H2O  (cytosol)
   Genes: g.23116.CDS.1694

4. shikimate dehydrogenase (SHK3Dr), EC 1.1.1.25, 1.1.1.282
   3-Dehydroshikimate + H+ + NADPH ⇌ NADP+ + Shikimate  (cytosol)
   Genes: g.23116.CDS.1274

5. shikimate kinase (SHKK), EC 2.7.1.71
   ATP + Shikimate → ADP + H+ + Shikimate 5-phosphate  (cytosol)
   Genes: g.23116.CDS.2082

6. 3-phosphoshikimate 1-carboxyvinyltransferase (PSCVT), EC 2.5.1.19
   Phosphoenolpyruvate + Shikimate 5-phosphate ⇌ 5-O-(1-Carboxyvinyl)-3-phosphoshikimate + phosphate  (cytosol)
   Genes: g.23116.CDS.2331

7. chorismate synthase (CHORS), EC 4.2.3.5
   5-O-(1-Carboxyvinyl)-3-phosphoshikimate → chorismate + phosphate  (cytosol)
   Genes: g.23116.CDS.784

8. Phenylalanine Transaminase (PHETA1), EC 2.6.1.1, 2.6.1.5, 2.6.1.57
   2-Oxoglutarate + L-phenylalanine ⇌ L-glutamate(1-) + keto-phenylpyruvate  (cytosol)
   Genes: g.23116.CDS.2360 and unknown gene

Genes: g.23116.CDS.784, g.23116.CDS.2363, g.23116.CDS.466, g.23116.CDS.1694, g.23116.CDS.2360, g.23116.CDS.2331, g.23116.CDS.1274, g.23116.CDS.2082